438033.10 (emmamglass/ProbioticsAndWomensHealth): Drug metabolism - cytochrome P450
Organism: Ruminococcus gauvreauii
3 reactions and 4 genes.
The model file names no subsystems; reactions are grouped by the subsystem or pathway that their identifiers have in BiGG, VMH, KEGG or MetaCyc, so a group may be only a fragment of its pathway.
The model names genes by KEGG entries, such as dsy:DSY3044. These are probably homologs, not this organism's own genes.

1. 2-phenyl-1,3-propanediol monocarbamate:NAD+ oxidoreductase (rxn11834_c), EC 1.1.1.1
   2-Phenyl-1,3-propanediol monocarbamate + NAD ⇌ 3-Carbamoyl-2-phenylpropionaldehyde + NADH + H+  (cytosol)
   Genes: dsy:DSY3044 or ret:RHE_PF00203 or sno:Snov_4284 or sth:STH2049

2. 4-hydroxy-5-phenyltetrahydro-1,3-oxazin-2-one:NAD+ oxidoreductase (rxn11838_c), EC 1.1.1.1
   4-Hydroxy-5-phenyltetrahydro-1,3-oxazin-2-one + NAD → 5-Phenyl-1,3-oxazinane-2,4-dione + NADH + H+  (cytosol)
   Genes: dsy:DSY3044 or ret:RHE_PF00203 or sno:Snov_4284 or sth:STH2049

3. alcophosphamide:NAD+ oxidoreductase (rxn11809_c), EC 1.1.1.1
   Aldophosphamide + NADH + H+ ⇌ Alcophosphamide + NAD  (cytosol)
   Genes: dsy:DSY3044 or ret:RHE_PF00203 or sno:Snov_4284 or sth:STH2049

Genes: dsy:DSY3044, ret:RHE_PF00203, sno:Snov_4284, sth:STH2049